ModelinRefCondition_uagmda_c (bgoli/cbmpy-dev): Starch and sucrose metabolism
Organism: an organism or community that the file does not name
3 reactions.
The model file names no subsystems; reactions are grouped by the subsystem or pathway that their identifiers have in BiGG, VMH, KEGG or MetaCyc, so a group may be only a fragment of its pathway.

reaction | equation | compartment | EC | gene rule | PMID
glucosylglycerol-phosphate synthase | Glycerol 3-phosphate + ADPglucose => ADP + H+ + 2-(beta-D-Glucosyl)-sn-glycerol 3-phosphate | cytosol | 2.4.1.213 | - | -
glucosylglycerol 3-phosphatase | H2O + 2-(beta-D-Glucosyl)-sn-glycerol 3-phosphate => Phosphate + 2-(beta-D-Glucosyl)-sn-glycerol | cytosol | 3.1.3.69 | - | -
alpha-glucosidase | H2O + Maltose => 2 D-Glucose | cytosol | 3.2.1.20 | - | -